Pathway: Peptidoglycan biosynthesis - Enterobacter sp. AN-K1
KEGG pathway enk00550
Organism: Enterobacter sp. AN-K1 (Prokaryotes > Bacteria > Enterobacteria > Enterobacter)
Derived from the reference map by orthology, which does not show that the pathway is active here.
Class: Metabolism > Glycan biosynthesis and metabolism

Peptidoglycan is a macromolecule made of long aminosugar strands cross-linked by short peptides. It forms the cell wall in bacteria surrounding the cytoplasmic membrane. The glycan strands are typically comprised of repeating N-acetylglucosamine (GlcNAc) and N-acetylmuramic acid (MurNAc) disaccharides. Each MurNAc is linked to a peptide of three to five amino acid residues. Disaccharide subunits are first assembled on the cytoplasmic side of the bacterial membrane on a polyisoprenoid anchor (lipid I and II). Polymerization of disaccharide subunits by transglycosylases and cross-linking of glycan strands by transpeptidases occur on the other side of the membrane. Bacterial cell wall biosynthesis inhibitors form a major class of antibiotics.

Reactions:
UDP-N-acetyl-alpha-D-glucosamine => UDP-N-acetyl-3-(1-carboxyvinyl)-D-glucosamine. Phosphoenolpyruvate + UDP-N-acetyl-alpha-D-glucosamine <=> UDP-N-acetyl-3-(1-carboxyvinyl)-D-glucosamine + Orthophosphate (R00660, EC 2.5.1.7). Catalysed by UDP-N-acetylglucosamine 1-carboxyvinyltransferase: murA (LOC22_08045).
UDP-N-acetyl-3-(1-carboxyvinyl)-D-glucosamine => UDP-N-acetylmuramate. UDP-N-acetylmuramate + NAD+ <=> UDP-N-acetyl-3-(1-carboxyvinyl)-D-glucosamine + NADH + H+ (R03191, EC 1.3.1.98). Catalysed by UDP-N-acetylmuramate dehydrogenase: murB (LOC22_09630).
UDP-N-acetylmuramate => UDP-N-acetylmuramoyl-L-alanine. ATP + UDP-N-acetylmuramate + L-Alanine <=> ADP + Orthophosphate + UDP-N-acetylmuramoyl-L-alanine (R03193, EC 6.3.2.8). Catalysed by UDP-N-acetylmuramate--alanine ligase: murC (LOC22_14480).
UDP-N-acetylmuramoyl-L-alanine => UDP-N-acetylmuramoyl-L-alanyl-D-glutamate. ATP + UDP-N-acetylmuramoyl-L-alanine + D-Glutamate <=> ADP + Orthophosphate + UDP-N-acetylmuramoyl-L-alanyl-D-glutamate (R02783, EC 6.3.2.9). Catalysed by UDP-N-acetylmuramoylalanine--D-glutamate ligase: murD (LOC22_14465).
UDP-N-acetylmuramoyl-L-alanyl-gamma-D-glutamyl-L-lysine + D-Alanyl-D-alanine => UDPMurNAc(oyl-L-Ala-D-gamma-Glu-L-Lys-D-Ala-D-Ala). ATP + UDP-N-acetylmuramoyl-L-alanyl-gamma-D-glutamyl-L-lysine + D-Alanyl-D-alanine <=> ADP + Orthophosphate + UDPMurNAc(oyl-L-Ala-D-gamma-Glu-L-Lys-D-Ala-D-Ala) (R04573, EC 6.3.2.10). Catalysed by UDP-N-acetylmuramoyl-tripeptide--D-alanyl-D-alanine ligase: murF (LOC22_14455).
UDPMurNAc(oyl-L-Ala-D-gamma-Glu-L-Lys-D-Ala-D-Ala) + di-trans,poly-cis-Undecaprenyl phosphate => MurAc(oyl-L-Ala-D-gamma-Glu-L-Lys-D-Ala-D-Ala)-diphospho-undecaprenol. UDPMurNAc(oyl-L-Ala-D-gamma-Glu-L-Lys-D-Ala-D-Ala) + di-trans,poly-cis-Undecaprenyl phosphate <=> UMP + MurAc(oyl-L-Ala-D-gamma-Glu-L-Lys-D-Ala-D-Ala)-diphospho-undecaprenol (R05629, EC 2.7.8.13). Catalysed by phospho-N-acetylmuramoyl-pentapeptide-transferase: mraY (LOC22_14460).
MurAc(oyl-L-Ala-D-gamma-Glu-L-Lys-D-Ala-D-Ala)-diphospho-undecaprenol => Undecaprenyl-diphospho-N-acetylmuramoyl-(N-acetylglucosamine)-L-alanyl-gamma-D-glutamyl-L-lysyl-D-alanyl-D-alanine. MurAc(oyl-L-Ala-D-gamma-Glu-L-Lys-D-Ala-D-Ala)-diphospho-undecaprenol + UDP-N-acetyl-alpha-D-glucosamine <=> Undecaprenyl-diphospho-N-acetylmuramoyl-(N-acetylglucosamine)-L-alanyl-gamma-D-glutamyl-L-lysyl-D-alanyl-D-alanine + UDP (R05662, EC 2.4.1.227). Catalysed by UDP-N-acetylglucosamine--N-acetylmuramyl-(pentapeptide) pyrophosphoryl-undecaprenol N-acetylglucosamine transferase: murG (LOC22_14475).
UDP-N-acetylmuramoyl-L-alanyl-D-glutamate => UDP-N-acetylmuramoyl-L-alanyl-gamma-D-glutamyl-meso-2,6-diaminopimelate. ATP + UDP-N-acetylmuramoyl-L-alanyl-D-glutamate + meso-2,6-Diaminoheptanedioate <=> ADP + Orthophosphate + UDP-N-acetylmuramoyl-L-alanyl-gamma-D-glutamyl-meso-2,6-diaminopimelate (R02788, EC 6.3.2.13). Catalysed by UDP-N-acetylmuramoyl-L-alanyl-D-glutamate--2,6-diaminopimelate ligase: murE (LOC22_14450).
UDP-N-acetylmuramoyl-L-alanyl-gamma-D-glutamyl-meso-2,6-diaminopimelate + D-Alanyl-D-alanine => UDP-N-acetylmuramoyl-L-alanyl-D-glutamyl-6-carboxy-L-lysyl-D-alanyl-D-alanine. ATP + UDP-N-acetylmuramoyl-L-alanyl-gamma-D-glutamyl-meso-2,6-diaminopimelate + D-Alanyl-D-alanine <=> ADP + Orthophosphate + UDP-N-acetylmuramoyl-L-alanyl-D-glutamyl-6-carboxy-L-lysyl-D-alanyl-D-alanine (R04617, EC 6.3.2.10). Catalysed by UDP-N-acetylmuramoyl-tripeptide--D-alanyl-D-alanine ligase: murF.
UDP-N-acetylmuramoyl-L-alanyl-D-glutamyl-6-carboxy-L-lysyl-D-alanyl-D-alanine + di-trans,poly-cis-Undecaprenyl phosphate => Undecaprenyl-diphospho-N-acetylmuramoyl-L-alanyl-D-glutamyl-meso-2,6-diaminopimeloyl-D-alanyl-D-alanine. UDP-N-acetylmuramoyl-L-alanyl-D-glutamyl-6-carboxy-L-lysyl-D-alanyl-D-alanine + di-trans,poly-cis-Undecaprenyl phosphate <=> UMP + Undecaprenyl-diphospho-N-acetylmuramoyl-L-alanyl-D-glutamyl-meso-2,6-diaminopimeloyl-D-alanyl-D-alanine (R05630, EC 2.7.8.13). Catalysed by phospho-N-acetylmuramoyl-pentapeptide-transferase: mraY.
Undecaprenyl-diphospho-N-acetylmuramoyl-L-alanyl-D-glutamyl-meso-2,6-diaminopimeloyl-D-alanyl-D-alanine => Undecaprenyl-diphospho-N-acetylmuramoyl-(N-acetylglucosamine)-L-alanyl-D-glutamyl-meso-2,6-diaminopimeloyl-D-alanyl-D-alanine. Undecaprenyl-diphospho-N-acetylmuramoyl-L-alanyl-D-glutamyl-meso-2,6-diaminopimeloyl-D-alanyl-D-alanine + UDP-N-acetyl-alpha-D-glucosamine <=> Undecaprenyl-diphospho-N-acetylmuramoyl-(N-acetylglucosamine)-L-alanyl-D-glutamyl-meso-2,6-diaminopimeloyl-D-alanyl-D-alanine + UDP (R05032, EC 2.4.1.227). Catalysed by UDP-N-acetylglucosamine--N-acetylmuramyl-(pentapeptide) pyrophosphoryl-undecaprenol N-acetylglucosamine transferase: murG.
UDP-N-acetyl-3-(1-carboxyvinyl)-D-glucosamine => UDP-N-acetylmuramate. UDP-N-acetylmuramate + NADP+ <=> UDP-N-acetyl-3-(1-carboxyvinyl)-D-glucosamine + NADPH + H+ (R03192, EC 1.3.1.98). Catalysed by UDP-N-acetylmuramate dehydrogenase: murB.
D-Alanine <=> D-Alanyl-D-alanine. ATP + 2 D-Alanine <=> ADP + Orthophosphate + D-Alanyl-D-alanine (R01150, EC 6.3.2.4). Catalysed by D-alanine-D-alanine ligase: LOC22_14485, ddlA (LOC22_15450).
trans,trans-Farnesyl diphosphate => di-trans,poly-cis-Undecaprenyl diphosphate. trans,trans-Farnesyl diphosphate + 8 Isopentenyl diphosphate <=> di-trans,poly-cis-Undecaprenyl diphosphate + 8 Diphosphate (R06447, EC 2.5.1.31). Catalysed by undecaprenyl diphosphate synthase: ispU (LOC22_14905).
di-trans,poly-cis-Undecaprenyl diphosphate => di-trans,poly-cis-Undecaprenyl phosphate. di-trans,poly-cis-Undecaprenyl diphosphate + H2O <=> di-trans,poly-cis-Undecaprenyl phosphate + Orthophosphate (R05627, EC 3.6.1.27). Catalysed by undecaprenyl-diphosphatase: bacA (LOC22_07380); undecaprenyl-diphosphatase: ybjG (LOC22_17800).

Other genes on the map:
ftsI (LOC22_01145): peptidoglycan glycosyltransferase FtsI [K03587; EC 3.4.16.4]
ftsI (LOC22_14445): peptidoglycan glycosyltransferase FtsI [K03587; EC 3.4.16.4]
ftsW (LOC22_14470): cell division protein FtsW [K03588; EC 2.4.99.28]
mtgA (LOC22_08135): monofunctional biosynthetic peptidoglycan transglycosylase [K03814; EC 2.4.99.28]
mrcB (LOC22_14770): bifunctional glycosyl transferase/transpeptidase [K05365; EC 2.4.99.28, 3.4.16.4]
mrcA (LOC22_08985): peptidoglycan glycosyltransferase/peptidoglycan DD-transpeptidase MrcA [K05366; EC 2.4.99.28, 3.4.16.4]
pbpC (LOC22_04375): peptidoglycan glycosyltransferase PbpC [K05367; EC 2.4.99.28]
mrdA (LOC22_16825): peptidoglycan DD-transpeptidase MrdA [K05515; EC 3.4.16.4]
mrdB (LOC22_16820): peptidoglycan glycosyltransferase [K05837; EC 2.4.99.28]
dacD (LOC22_02405): serine-type D-Ala-D-Ala carboxypeptidase DacD [K07258; EC 3.4.16.4]
dacA (LOC22_16810): D-alanyl-D-alanine carboxypeptidase DacA [K07258; EC 3.4.16.4]
dacC (LOC22_17790): serine-type D-Ala-D-Ala carboxypeptidase [K07258; EC 3.4.16.4]
dacB (LOC22_08000): serine-type D-Ala-D-Ala carboxypeptidase [K07259; EC 3.4.16.4, 3.4.21.-]
